One subsystem of SRR9205817.asm1 (Gibbons-Lab/2021_microbiome_course_data), a genome-scale metabolic model of an organism or community that the file does not name: 21 reactions and 19 genes.
The model file names no subsystems; reactions are grouped by the subsystem or pathway that their identifiers have in BiGG, VMH, KEGG or MetaCyc, so a group may be only a fragment of its pathway.

1. L 3 aminoisobutyrate transaminase
   L-Alanine + (S)-Methylmalonate semialdehyde ⇌ L-3-Amino-isobutanoate + Pyruvate  (cytosol)
   Genes: k141_101_5

2. 2-aceto-2-hydroxybutanoate synthase, EC 2.2.1.6
   2-Oxobutanoate + H+ + Pyruvate → (S)-2-Aceto-2-hydroxybutanoate + CO2  (cytosol)
   Genes: k141_131_1 or k141_134_47 or (k141_110_15 and k141_131_1) or (k141_110_15 and k141_134_47)
   Rhea 27654, 27655; KEGG R08648; MetaNetX MNXR95260

3. Ketol-acid reductoisomerase (2-Acetolactate), EC 1.1.1.86
   (S)-2-Aceto-2-hydroxybutanoate + H+ + NADPH ⇌ (R)-2,3-Dihydroxy-3-methylpentanoate + NADP+  (cytosol)
   Genes: k141_134_43
   Rhea 13493, 13494; MetaNetX MNXR100902

4. Dihydroxy-acid dehydratase (2,3-dihydroxy-3-methylpentanoate), EC 4.2.1.9
   (R)-2,3-Dihydroxy-3-methylpentanoate → (S)-3-Methyl-2-oxopentanoate + H2O  (cytosol)
   Genes: k141_134_48
   Rhea 27694, 27695; KEGG R05070; MetaNetX MNXR97359

5. Isoleucine transaminase, EC 2.6.1.42
   2-Oxoglutarate + L-Isoleucine ⇌ (S)-3-Methyl-2-oxopentanoate + L-Glutamate  (cytosol)
   Genes: k141_35_106
   Rhea 24801, 24802; KEGG R02199; MetaNetX MNXR96228

6. Leucine transaminase, EC 2.6.1.42, 2.6.1.6, 2.6.1.67
   2-Oxoglutarate + L-Leucine ⇌ 4-Methyl-2-oxopentanoate + L-Glutamate  (cytosol)
   Genes: k141_35_106
   Rhea 18321, 18322; KEGG R01090; MetaNetX MNXR96229

7. Valine transaminase, EC 2.6.1.42, 2.6.1.6
   2-Oxoglutarate + L-Valine ⇌ 3-Methyl-2-oxobutanoate + L-Glutamate  (cytosol)
   Genes: k141_35_106 or k141_48_115
   Rhea 24813, 24814; KEGG R01214; MetaNetX MNXR96230

8. 2-isopropylmalate synthase, EC 2.3.3.13
   3-Methyl-2-oxobutanoate + Acetyl-CoA + H2O → 3-Carboxy-3-hydroxy-4-methylpentanoate + CoA + H+  (cytosol)
   Genes: k141_131_48 or k141_131_52
   Rhea 21524, 21525; KEGG R01213; MetaNetX MNXR100879

9. 2-isopropylmalate hydratase, EC 4.2.1.33
   2-Isopropylmaleate + H2O ⇌ 3-Carboxy-3-hydroxy-4-methylpentanoate  (cytosol)
   Genes: k141_131_49 or k141_131_51 or (k141_131_49 and k141_131_51)
   Rhea 16293, 16294; KEGG R03968; MetaNetX MNXR100826

10. Acetolactate synthase, EC 2.2.1.6
   H+ + 2 Pyruvate → (S)-2-Acetolactate + CO2  (cytosol)
   Genes: k141_131_1 or k141_134_47 or (k141_110_15 and k141_131_1) or (k141_110_15 and k141_134_47)
   Rhea 25249, 25250; KEGG R00226; MetaNetX MNXR95271

11. Ketol-acid reductoisomerase (2,3-dihydroxy-3-methylbutanoate), EC 1.1.1.383, 1.1.1.86
   (R)-2,3-Dihydroxy-3-methylbutanoate + NADP+ ⇌ (S)-2-Acetolactate + H+ + NADPH  (cytosol)
   Genes: k141_134_43
   Rhea 22068, 22069; KEGG R04439; MetaNetX MNXR97523

12. Acyl CoA dehydrogenase  isobutyryl CoA, EC 1.3.99.2
   2 Isobutyryl-CoA + O2 → 2 2-Methylprop-2-enoyl-CoA + 2 H2O  (cytosol)
   Genes: k141_77_24
   MetaNetX MNXR95362

13. Dihydroxy-acid dehydratase (2,3-dihydroxy-3-methylbutanoate), EC 4.2.1.9
   (R)-2,3-Dihydroxy-3-methylbutanoate → 3-Methyl-2-oxobutanoate + H2O  (cytosol)
   Genes: k141_134_48
   Rhea 24809, 24810; KEGG R04441; MetaNetX MNXR97358

14. IBHH
   2 methylbutyraldehyde + NADH ⇌ H+ + Isobutanol + NAD+  (cytosol)
   Genes: k141_130_94

15. 3-isopropylmalate dehydrogenase, EC 1.1.1.85
   3-Carboxy-2-hydroxy-4-methylpentanoate + NAD+ → 3-Carboxy-4-methyl-2-oxopentanoate + H+ + NADH  (cytosol)
   Genes: k141_131_47 or k141_134_39
   Rhea 10892, 10893; KEGG R04426; MetaNetX MNXR100878

16. 2-Oxo-4-methyl-3-carboxypentanoate decarboxylation, EC 1.1.1.85
   3-Carboxy-4-methyl-2-oxopentanoate + H+ → 4-Methyl-2-oxopentanoate + CO2  (cytosol)
   Genes: k141_131_47 or k141_134_39 (can also be spontaneous)
   Rhea 25078, 25079; KEGG R01652; MetaNetX MNXR102180

17. 3-isopropylmalate dehydratase, EC 4.2.1.33
   3-Carboxy-2-hydroxy-4-methylpentanoate ⇌ 2-Isopropylmaleate + H2O  (cytosol)
   Genes: k141_131_49 or k141_131_51 or (k141_131_49 and k141_131_51)
   Rhea 10676, 10677; KEGG R04001; MetaNetX MNXR100827

18. Isovaleryl CoA synthetase
   3-Methylbutanoic acid + ATP + CoA → AMP + Isovaleryl-CoA + Diphosphate  (cytosol)
   Genes: k141_133_8

19. MB2CFO
   FAD + 2-methylbutanoyl-CoA → Trans-2-Methylbut-2-enoyl-CoA + FADH2 + 4 H+  (cytosol)
   Genes: k141_77_24

20. L-threonine deaminase, EC 4.3.1.19
   L-Threonine → 2-Oxobutanoate + Ammonium  (cytosol)
   Genes: k141_110_57 or k141_134_47 or k141_99_28
   Rhea 22108, 22109; KEGG R00996; MetaNetX MNXR104714

21. Isoleucine biosynthesi step i
   2-Oxobutanoate + Hydroxy ethyl Thiamin diphosphate → (S)-2-Aceto-2-hydroxybutanoate + Thiamine diphosphate  (cytosol)
   Genes: k141_134_47
   MetaNetX MNXR105294

Genes: k141_101_5, k141_131_1, k141_134_47, k141_110_15, k141_77_24, k141_134_48, k141_130_94, k141_35_106, k141_131_47, k141_134_39, k141_131_49, k141_131_51, k141_131_48, k141_131_52, k141_133_8, k141_134_43, k141_110_57, k141_99_28, k141_48_115

Subsystem: Valine, leucine, and isoleucine metabolism